Fructose and mannose metabolism in Schlesneria paludicola DSM 18645
Subsystem of AGORA 1.03 Schlesneria paludicola DSM 18645, a genome-scale metabolic model of Schlesneria paludicola DSM 18645. It holds 12 reactions and 14 genes.

- D-Fructose 1-phosphate ⇌ Dihydroxyacetone phosphate + D-Glyceraldehyde in the cytosol. D-Fructose 1-Phosphate D-Glyceraldehyde-3-Phosphate-Lyase (EC 4.1.2.13), encoded by g.24393.CDS.2427 or g.24393.CDS.4060.
- L-Fuculose 1-phosphate ⇌ Dihydroxyacetone phosphate + (S)-lactaldehyde in the cytosol. L-fuculose 1-phosphate aldolase (EC 4.1.2.17), no gene assigned.
- L-Rhamnulose 1-phosphate ⇌ Dihydroxyacetone phosphate + (S)-lactaldehyde in the cytosol. Rhamnulose-1-phosphate aldolase (EC 4.1.2.19), encoded by g.24393.CDS.939 or g.24393.CDS.3713.
- L-fucose ⇌ L-fuculose in the cytosol. L-fucose isomerase (EC 5.3.1.3), no gene assigned.
- ATP + L-fuculose → ADP + L-Fuculose 1-phosphate + proton in the cytosol. L-fuculokinase (EC 2.7.1.51), no gene assigned.
- GDP + proton + D-Mannose 1-phosphate → GDP-alpha-D-mannose(2-) + hydrogenphosphate in the cytosol. Mannose-1-Phosphate Guanylyltransferase (GDP) (EC 2.7.7.22), encoded by g.24393.CDS.7230 or g.24393.CDS.7230.
- D-Mannose 1-phosphate ⇌ D-Mannose 6-phosphate in the cytosol. Phosphomannomutase (EC 5.4.2.8), encoded by g.24393.CDS.1057 or g.24393.CDS.7324 or g.24393.CDS.6664.
- D-Mannose 6-phosphate ⇌ D-Fructose 6-phosphate in the cytosol. Mannose-6-Phosphate Isomerase (EC 5.3.1.8), encoded by g.24393.CDS.2984.
- D-Fructose 6-phosphate + hydrogenphosphate → Acetyl phosphate + D-Erythrose 4-phosphate + Water in the cytosol. D-Fructose-6-phosphate D-erythrose-4-phosphate-lyase, encoded by g.24393.CDS.3713 or g.24393.CDS.939.
- ATP + L-Rhamnulose → ADP + proton + L-Rhamnulose 1-phosphate in the cytosol. rhamnulokinase (EC 2.7.1.5), encoded by g.24393.CDS.3300.
- D-glucose ⇌ D-Fructose in the cytosol. xylose isomerase (EC 5.3.1.5), encoded by g.24393.CDS.8509 or g.24393.CDS.2350.
- ATP + D-Fructose → ADP + D-Fructose 6-phosphate + proton in the cytosol. Hexokinase (D-Fructose:ATP) (EC 2.7.1.1, 2.7.1.4), encoded by g.24393.CDS.7053 or g.24393.CDS.2597.

Genes: g.24393.CDS.3713, g.24393.CDS.939, g.24393.CDS.2427, g.24393.CDS.4060, g.24393.CDS.7053, g.24393.CDS.2597, g.24393.CDS.7230, g.24393.CDS.2984, g.24393.CDS.1057, g.24393.CDS.7324, g.24393.CDS.6664, g.24393.CDS.3300, g.24393.CDS.8509, g.24393.CDS.2350